Valine, leucine, isoleucine metabolism in an organism or community that the file does not name
Subsystem of Model Exported from COBRA Toolbox (CarolinSchulte/bacteroid-metabolism), a genome-scale metabolic model of an organism or community that the file does not name. It holds 17 reactions and 10 genes.

- 2-Oxoglutarate + L-Leucine <-> L-Glutamate + 4MOP in the cytosol_0. leucine aminotransferase (EC 2.6.1.6), encoded by RL_RS06915 or RL_RS16495. IlvE and IlvE1 identified in bacteroid proteome
- 2-Oxoglutarate + L-Valine <-> L-Glutamate + 3-Methyl-2-oxobutanoate in the cytosol_0. valine aminotransferase (EC 2.6.1.6), encoded by RL_RS06915 or RL_RS16495. IlvE and IlvE1 identified in bacteroid proteome
- 2-Oxoglutarate + L-Isoleucine <-> L-Glutamate + 3MOP in the cytosol_0. isoleucine aminotransferase (EC 2.6.1.42), encoded by RL_RS06915 or RL_RS16495. IlvE and IlvE1 identified in bacteroid proteome
- H2O + Acetyl-CoA + 3-Methyl-2-oxobutanoate -> CoA + H+ + 2-Isopropylmalate in the cytosol_0. 2-isopropylmalate synthase (EC 2.3.3.13), encoded by RL_RS18090. LeuA1 identified in bacteroid proteome
- 2-Isopropylmalate <-> H2O + 2-Isopropylmaleate in the cytosol_0. 2-isopropylmalate isomerase (EC 4.2.1.33), encoded by RL_RS23465 or RL_RS24210. Both proteins identified in bacteroid proteome
- 3-Isopropylmalate <-> H2O + 2-Isopropylmaleate in the cytosol_0. 3-Isopropylmalate hydro-lyase (EC 4.2.1.33), encoded by RL_RS23465 or RL_RS24210. Both proteins identified in bacteroid proteome
- 2,3-Dihydroxy-isovalerate -> H2O + 3-Methyl-2-oxobutanoate in the cytosol_0. 2,3-Dihydroxy-3-methylbutanoate hydro-lyase (EC 4.2.1.9), encoded by RL_RS09390. IlvD1 identified in bacteroid proteome
- ALCTT <-> 2-Oxo-3-hydroxyisovalerate in the cytosol_0. acetolactate methylmutase (EC 5.4.99.3), encoded by RL_RS16515. IlvC identified in bacteroid proteome
- NADP + 2,3-Dihydroxy-isovalerate <-> NADPH + H+ + 2-Oxo-3-hydroxyisovalerate in the cytosol_0. (R)-2-3-dihydroxy-3-methylbutanoate oxidoreductase (EC 1.1.1.86), encoded by RL_RS16515. IlvC identified in bacteroid proteome
- NAD + 3-Isopropylmalate <-> NADH + H+ + 2-isopropyl-3-oxosuccinate in the cytosol_0. 3-isopropylmalate dehydrogenase (EC 1.1.1.85), encoded by RL_RS24220. LeuB identified in bacteroid proteome
- H+ + 2-isopropyl-3-oxosuccinate -> CO2 + 4MOP in the cytosol_0. 2-Oxo-4-methyl-3-carboxypentanoate decarboxylation (EC 1.1.1.85), spontaneous (no gene).
- NADP + 2,3-Dihydroxy-3-methylvalerate <-> NADPH + H+ + (R)-3-Hydroxy-3-methyl-2-oxopentanoate in the cytosol_0. (S)-2-aceto-2-hydroxybutanoate reductoisomerase reaction 2 (EC 1.1.1.86), encoded by RL_RS16515. IlvC identified in bacteroid proteome
- 2-Aceto-2-hydroxybutanoate <-> (R)-3-Hydroxy-3-methyl-2-oxopentanoate in the cytosol_0. (S)-2-aceto-2-hydroxybutanoate reductoisomerase reaction 1 (EC 1.1.1.86), encoded by RL_RS16515. IlvC identified in bacteroid proteome
- 2,3-Dihydroxy-3-methylvalerate -> H2O + 3MOP in the cytosol_0. (R)-2-3-dihydroxy-3-methylpentanoate dehydratase (EC 4.2.1.9), encoded by RL_RS09390. IlvD1 identified in bacteroid proteome
- Pyruvate + TPP + H+ -> CO2 + 2-Hydroxyethyl-ThPP in the cytosol_0. acetolactone synthease - thiamine diphosphate acetaldehyde transferase (EC 2.2.1.6), encoded by RL_RS16715 and RL_RS16710. IlvI and IlvH identified in bacteroid proteome; insertions in ilvH detrimental for bacteroids according to Wheatley et al. 2020
- TPP + ALCTT <-> Pyruvate + 2-Hydroxyethyl-ThPP in the cytosol_0. acetolactate synthase (EC 2.2.1.6), encoded by RL_RS16715 and RL_RS16710. IlvI and IlvH identified in bacteroid proteome
- 2-Oxobutyrate + 2-Hydroxyethyl-ThPP <-> TPP + 2-Aceto-2-hydroxybutanoate in the cytosol_0. (S)-2-aceto-2-hydroxybutanoate synthase (EC 2.2.1.6), encoded by RL_RS16715 and RL_RS16710. IlvI and IlvH identified in bacteroid proteome